Path2Models BMID000000140624: Starch and sucrose metabolism
Organism: Rickettsia conorii (strain ATCC VR-613 / Malish 7)
4 reactions and 2 genes.
The model assigns no subsystems; reactions are grouped by the KEGG pathway of their KEGG reaction, so a group may be only a fragment of its pathway. Arrows are two-way because the pipeline did not curate directions.

1. cellobiose glucohydrolase, EC 3.2.1.21
   H2O + cellobiose ⇌ 2 beta-D-glucose  (intracellular)
   Genes: nagZ [RC1086]
   KEGG R00026

2. 1,4-beta-D-Glucan glucohydrolase, EC 3.2.1.21
   H2O + Cellulose ⇌ beta-D-glucose + Cellulose  (intracellular)
   Genes: nagZ [RC1086]
   KEGG R02887, R06077

3. D-Glucoside glucohydrolase, EC 3.2.1.21
   H2O + D-glucoside ⇌ a primary alcohol + alpha-D-glucose  (intracellular)
   Genes: nagZ [RC1086]
   KEGG R03527

4. UDP-glucose:NAD+ 6-oxidoreductase, EC 1.1.1.22
   H2O + UDP-D-glucose(2-) + 2 NAD(+) ⇌ 3 H(+) + 2 NADH(2-) + UDP-alpha-D-glucuronate(3-)  (intracellular)
   Genes: RC_RS05995 [RC1212]
   KEGG R00286

Genes: nagZ, RC_RS05995